Polyprenyl Metabolism in Sinorhizobium meliloti 1021
Subsystem of Smeli (Unsaif/metabolic_modelling_advancements), a genome-scale metabolic model of Sinorhizobium meliloti 1021. It holds 3 reactions and 2 genes.
The model file names no subsystems; reactions are grouped by the subsystem or pathway that their identifiers have in BiGG, VMH, KEGG or MetaCyc, so a group may be only a fragment of its pathway.

1. Decaprenyl synthase (DPPS), EC 2.5.1.91
   Farnesyl diphosphate + 7 Isopentenyl diphosphate -> 7 Diphosphate + All trans Decaprenyl diphosphate  (cytosol)
   Genes: NP_385605.1

2. Undecaprenyl-diphosphate synthase (UDPDPS)
   Isopentenyl diphosphate + All trans Decaprenyl diphosphate -> Diphosphate + Undecaprenyl diphosphate  (cytosol)
   Genes: NP_385605.1

3. 2C-methyl-D-erythritol 2,4 cyclodiphosphate dehydratase (MECDPDH)
   2-C-methyl-D-erythritol 2,4-cyclodiphosphate + H+ -> 1-hydroxy-2-methyl-2-(E)-butenyl 4-diphosphate + H2O  (cytosol)
   Genes: NP_387377.1

Genes: NP_385605.1, NP_387377.1